One subsystem of halo_metacycmodel_80 (Halo-GEM), a genome-scale metabolic model of an organism that the file does not name: 3 reactions and 4 genes.

1. hydroxyethylthiazole kinase, EC 2.7.1.50
   ATP + 5-(2-hydroxyethyl)-4-methylthiazole -> ADP + H+ + 4-methyl-5-(2-phosphooxyethyl)thiazole  (system)
   Genes: g2153

2. TMP diphosphorylase;thiamine-phosphate diphosphorylase;thiamine monophosphate pyrophosphorylase;thiamine phosphate synthase, EC 2.5.1.3
   4-amino-2-methyl-5-(diphosphooxymethyl)pyrimidine + H+ + 4-methyl-5-(2-phosphooxyethyl)thiazole -> diphosphate + thiamine phosphate  (system)
   Genes: g1907 or g2152

3. thiamine-monophosphate kinase;thiamine monophosphate kinase, EC 2.7.4.16
   ATP + thiamine phosphate -> ADP + thiamine diphosphate  (system)
   Genes: g0629

Subsystem: thiamine salvage II